936153.3 (emmamglass/PATHGENN): Glycine, serine and threonine metabolism
Organism: Enterococcus faecalis 62
21 reactions and 26 genes.
The model file names no subsystems; reactions are grouped by the subsystem or pathway that their identifiers have in BiGG, VMH, KEGG or MetaCyc, so a group may be only a fragment of its pathway.
Gene identifiers with a prefix, such as hsw:Hsw_PA0101, appear to be sequence matches in KEGG and can belong to other species.

1. ATP:L-homoserine O-phosphotransferase (rxn38153_c), EC 2.7.1.39
   L-Homoserine + ATP => O-Phospho-L-homoserine + ADP + H+  (cytosol)
   Genes: hsw:Hsw_PA0101 or efl:EF62_2638

2. O-Phospho-L-homoserine phospho-lyase (adding water) (rxn31088_c), EC 4.2.3.1, 4.2.99.2
   H2O + O-Phospho-L-homoserine => L-Threonine + Phosphate  (cytosol)
   Genes: efa:EF2421

3. dihydrolipoylprotein:NAD+ oxidoreductase (rxn30386_c), EC 1.8.1.4
   Dihydrolipolprotein + NAD <=> Lipoylprotein + NADH + H+  (cytosol)
   Genes: efl:EF62_2039 or efl:EF62_1807

4. R09800 (rxn16641_c), EC 3.5.4.44
   Ectoine + H2O <=> (2S)-2-acetamido-4-aminobutanoate  (cytosol)
   Genes: bbev:BBEV_1548

5. Homoserine Dehydrogenase (rxn27933_c), EC 1.1.1.3
   NAD + L-Homoserine <=> NADH + H+ + L-Aspartate4-semialdehyde  (cytosol)
   Genes: efl:EF62_2640

6. Aspartate-Semialdehyde Dehydrogenase (rxn33374_c), EC 1.2.1.11
   4-Phospho-L-aspartate + NADPH + H+ <=> L-Aspartate4-semialdehyde + NADP + Phosphate  (cytosol)
   Genes: kci:CKCE_0405 or efa:EF1183

7. Homoserine Dehydrogenase (rxn27932_c), EC 1.1.1.3
   NADP + L-Homoserine <=> NADPH + H+ + L-Aspartate4-semialdehyde  (cytosol)
   Genes: efl:EF62_2640

8. Glycine Transaminase (rxn35212_c), EC 2.6.1.4, 2.6.1.44
   L-Glutamate + Glyoxalate <=> 2-Oxoglutarate + Glycine  (cytosol)
   Genes: tfr:BR63_07000

9. Arginine-Glycine Transamidinase (rxn19855_c), EC 2.1.4.1
   Glycine + L-Arginine <=> Glycocyamine + Ornithine  (cytosol)
   Genes: pmad:BAY61_05430

10. Serine--Glyoxylate Aminotransferase (rxn33134_c), EC 2.6.1.45
   Glyoxalate + L-Serine <=> Hydroxypyruvate + Glycine  (cytosol)
   Genes: tfr:BR63_07000

11. 5,10-Methylenetetrahydrofolate:glycine hydroxymethyltransferase (rxn38130_c), EC 2.1.2.1
   L-Serine + Tetrahydrofolate <=> H2O + Glycine + 5-10-Methylenetetrahydrofolate  (cytosol)
   Genes: efa:EF2550 or aji:C0Z10_10315

12. Serine--Pyruvate Aminotransferase (rxn33642_c), EC 2.6.1.51
   Pyruvate + L-Serine <=> L-Alanine + Hydroxypyruvate  (cytosol)
   Genes: tfr:BR63_07000

13. D-Glycerate Dehydrogenase (rxn27943_c), EC 1.1.1.26, 1.1.1.29, 1.1.1.81
   NAD + Glycerate <=> NADH + H+ + Hydroxypyruvate  (cytosol)
   Genes: tex:Teth514_1080 or baci:B1NLA3E_11100

14. D-Glycerate Dehydrogenase (rxn38885_c), EC 1.1.1.79, 1.1.1.81
   NADP + Glycerate <=> NADPH + H+ + Hydroxypyruvate  (cytosol)
   Genes: baci:B1NLA3E_11100

15. Aspartate Kinase (rxn27724_c), EC 2.7.2.4
   ATP + L-Aspartate <=> ADP + 4-Phospho-L-aspartate  (cytosol)
   Genes: efa:EF0368

16. L-O-Phosphoserine phosphohydrolase (rxn30983_c), EC 3.1.3.3
   phosphoserine + H2O => Phosphate + L-Serine  (cytosol)
   Genes: fpl:Ferp_0598 or cazo:G3A45_01230 or obj:EIO64_02585 or pmm:PMM0515

17. L-Serine Ammonia-Lyase (rxn32961_c), EC 4.2.1.13, 4.3.1.17, 4.3.1.19
   L-Serine => NH3 + Pyruvate  (cytosol)
   Genes: efi:OG1RF_12085 or efl:EF62_2876 or efa:EF0099 or efl:EF62_0483

18. L-Serine Hydro-Lyase (Adding Hydrogen Sulfide, L-Cysteine-Forming) (rxn05909_c), EC 4.2.1.22
   L-Serine + H+ + H2S <=> H2O + L-Cysteine  (cytosol)
   Genes: pbf:CFX0092_A0187

19. CYSTATHIONINE-BETA-SYNTHASE-RXN (rxn30635_c), EC 4.2.1.22
   L-Serine + Homocysteine <=> H2O + (2R)-2-azaniumyl-4-{[(2R)-2-azaniumyl-2-carboxylatoethyl]sulfanyl}butanoate  (cytosol)
   Genes: pbf:CFX0092_A0187

20. CYSTAGLY-RXN (rxn30633_c)
   H2O + (2R)-2-azaniumyl-4-{[(2R)-2-azaniumyl-2-carboxylatoethyl]sulfanyl}butanoate => NH3 + L-Cysteine + 2-Oxobutyrate  (cytosol)

21. Creatine amidinohydrolase (rxn01142_c), EC 3.5.3.3
   Creatine + H2O => Urea + Sarcosine  (cytosol)
   Genes: mamo:A6B35_32655